biotin biosynthesis I in Lachnospira pectinoschiza
Subsystem of 28052.0 (lanl/friendlyNets), a genome-scale metabolic model of Lachnospira pectinoschiza. It holds 6 reactions and 4 genes.
The model file names no subsystems; reactions are grouped by the subsystem or pathway that their identifiers have in BiGG, VMH, KEGG or MetaCyc, so a group may be only a fragment of its pathway.

1. 3-oxo-glutaryl-[acp] methyl ester synthase
   Malonyl-acp-methyl-ester + Malonyl-acyl-carrierprotein- <=> CO2 + ACP + 3-Ketoglutaryl-ACP-methyl-ester  (cytosol)
   Genes: WP_090140106.1

2. 3-oxo-glutaryl-[acp] methyl ester reductase, EC 1.1.1.100
   3-Ketoglutaryl-ACP-methyl-ester + NADPH + H+ <=> 3-Hydroxyglutaryl-ACP-methyl-ester + NADP  (cytosol)
   Genes: WP_055176620.1

3. RXN-11477, EC 4.2.1.59
   3-Hydroxyglutaryl-ACP-methyl-ester => Enoylglutaryl-ACP-methyl-esters + H2O  (cytosol)
   Genes: WP_022204252.1

4. 3-oxo-pimeloyl-[acp] methyl ester reductase, EC 1.1.1.100
   3-Ketopimeloyl-ACP-methyl-esters + NADPH + H+ <=> NADP + 3-hydroxypimeloyl-ACP-methyl-esters  (cytosol)
   Genes: WP_055176620.1

5. RXN-11481, EC 4.2.1.59
   3-hydroxypimeloyl-ACP-methyl-esters => Enoylpimeloyl-ACP-methyl-esters + H2O  (cytosol)
   Genes: WP_022204252.1

6. biotin synthase, EC 2.8.1.6
   Dethiobiotin + 2 S-Adenosyl-L-methionine + L-Cysteine => L-Alanine + 2 L-Methionine + BIOT + 2 5'-Deoxyadenosine  (cytosol)
   Genes: WP_055174297.1

Genes: WP_055176620.1, WP_022204252.1, WP_090140106.1, WP_055174297.1